SRR9205720.asm1 (Gibbons-Lab/2021_microbiome_course_data): Oxidative Phosphorylation
Organism: an organism or community that the file does not name
26 reactions and 38 genes.
The model file names no subsystems; reactions are grouped by the subsystem or pathway that their identifiers have in BiGG, VMH, KEGG or MetaCyc, so a group may be only a fragment of its pathway.

reaction | equation | compartment | EC | gene rule | PMID
ATP synthase (four protons for one ATP) (periplasm) | ADP [cytosol] + 4 H+ [periplasm] + Phosphate [cytosol] ⇌ ATP [cytosol] + H2O [cytosol] + 3 H+ [cytosol] | several | 3.6.3.14 | (k141_69_320 and k141_69_327) or (k141_69_327 and k141_69_328) or (k141_69_320 and k141_69_323 and k141_69_327) or (k141_69_320 and k141_69_323 and k141_69_325 and k141_69_327) | -
Calcium transport via ABC system | ATP [cytosol] + Calcium [extracellular space] + H2O [cytosol] → ADP [cytosol] + Calcium [cytosol] + H+ [cytosol] + Phosphate [cytosol] | several | 3.6.3.8 | k141_107_91 | -
Cytochrome oxidase bd (ubiquinol-8: 2 protons) | 2 H+ [cytosol] + 0.5 O2 [cytosol] + Ubiquinol-8 [cytosol] → H2O [cytosol] + 2 H+ [extracellular space] + Ubiquinone-8 [cytosol] | several | - | k141_103_336 | -
Cytochrome oxidase bd (ubiquinol-8: 2 protons) (periplasm) | 2 H+ [cytosol] + 0.5 O2 [cytosol] + Ubiquinol-8 [cytosol] → H2O [cytosol] + 2 H+ [periplasm] + Ubiquinone-8 [cytosol] | several | - | k141_103_336 | -
Glycerol-3-phosphate dehydrogenase (ubiquinone-8) | Glycerol 3-phosphate + Ubiquinone-8 → Dihydroxyacetone phosphate + Ubiquinol-8 | cytosol | - | k141_62_317 | -
Hydrogenase (ubiquinone-8: 2 protons) (periplasm) | Hydrogen [cytosol] + 2 H+ [cytosol] + Ubiquinone-8 [cytosol] → 2 H+ [periplasm] + Ubiquinol-8 [cytosol] | several | - | k141_28_84 | -
L-Lactate dehydrogenase (ubiquinone) | L-Lactate + Ubiquinone-8 → Pyruvate + Ubiquinol-8 | cytosol | 1.1.2.3 | k141_31_85 | -
Pyruvate oxidase | H2O + Pyruvate + Ubiquinone-8 → Acetate + CO2 + Ubiquinol-8 | cytosol | - | k141_101_13 | -
NADH dehydrogenase (ubiquinone-8 & 3 protons) (periplasm) | 4 H+ [cytosol] + NADH [cytosol] + Ubiquinone-8 [cytosol] → 3 H+ [periplasm] + NAD+ [cytosol] + Ubiquinol-8 [cytosol] | several | 1.6.5.3 | (k141_28_83 and k141_28_84 and k141_28_85 and k141_28_86 and k141_28_88 and k141_28_90 and k141_88_35) or (k141_28_83 and k141_28_84 and k141_28_85 and k141_28_86 and k141_28_88 and k141_28_90 and k141_28_92 and k141_88_35) or (k141_28_83 and k141_28_84 and k141_28_85 and k141_28_88 and k141_28_89 and k141_28_90 and k141_28_92 and k141_88_33 and k141_88_35) | -
NADH dehydrogenase (demethylmenaquinone-8 & 3 protons) (periplasm) | 2-Demethylmenaquinone 8 [cytosol] + 4 H+ [cytosol] + NADH [cytosol] → 2-Demethylmenaquinol 8 [cytosol] + 3 H+ [periplasm] + NAD+ [cytosol] | several | 1.6.5.3 | (k141_28_83 and k141_28_84 and k141_28_85 and k141_28_86 and k141_28_88 and k141_28_90 and k141_88_35) or (k141_28_83 and k141_28_84 and k141_28_85 and k141_28_86 and k141_28_88 and k141_28_90 and k141_28_92 and k141_88_35) | -
NADH dehydrogenase (ubiquinone-8 ) | H+ + NADH + Ubiquinone-8 → NAD+ + Ubiquinol-8 | cytosol | - | k141_28_92 or k141_92_8 or (k141_28_84 and k141_28_85 and k141_28_86 and k141_28_88 and k141_28_90 and k141_28_91 and k141_88_33 and k141_88_35) | -
NADH dehydrogenase (demethylmenaquinone-8 & 0 protons) | 2-Demethylmenaquinone 8 + H+ + NADH → 2-Demethylmenaquinol 8 + NAD+ | cytosol | - | k141_92_8 or (k141_28_84 and k141_28_85 and k141_28_86 and k141_28_88 and k141_28_90 and k141_88_35) or (k141_28_84 and k141_28_85 and k141_28_86 and k141_28_88 and k141_28_90 and k141_28_91 and k141_88_33 and k141_88_35) | -
NAD transhydrogenase | NAD+ + NADPH → NADH + NADP+ | cytosol | 1.6.1.1, 1.6.1.2, 1.6.1.3 | k141_31_96 or k141_4_20 or k141_92_3 | -
Nitrite Reductase (NADH) | 5 H+ + 3 NADH + Nitrite → 2 H2O + 3 NAD+ + Ammonium | cytosol | 1.7.1.15, 1.7.1.4 | k141_107_52 | -
Polyphosphate kinase | ATP + Phosphate → ADP + Diphosphate | cytosol | - | k141_106_162 or k141_34_5 or k141_69_97 | -
Polyphosphate kinase | ATP + Diphosphate → ADP + Inorganic triphosphate | cytosol | - | k141_106_162 or k141_34_5 or k141_69_97 | -
Quinol monooxygenase (Ubiquinol-8) | 2 O2 + Ubiquinol-8 → 2 H+ + 2 Superoxide anion + Ubiquinone-8 | cytosol | - | - | -
Succinate dehyrdogenase | FADH2 + Ubiquinone-8 → FAD + Ubiquinol-8 | cytosol | - | k141_101_25 | -
Succinate dehydrogenase (irreversible) | Ubiquinone-8 + Succinate → Fumarate + Ubiquinol-8 | cytosol | - | k141_78_99 or (k141_4_122 and k141_78_99) | -
NAD(P) transhydrogenase (periplasm) | 2 H+ [periplasm] + NADH [cytosol] + NADP+ [cytosol] → 2 H+ [cytosol] + NAD+ [cytosol] + NADPH [cytosol] | several | 1.6.1.1 | k141_4_20 | -
Thioredoxin reductase (NADPH) | H+ + NADPH + Oxidized thioredoxin → NADP+ + Reduced thioredoxin | cytosol | 1.6.4.5, 1.8.1.9 | k141_4_290 or k141_60_126 or k141_69_10 or k141_93_120 or k141_99_19 or (k141_60_126 and k141_93_120) or (k141_60_126 and k141_99_19) | -
Cytochrome oxidase bd (menaquinol-8: 2 protons) (periplasm) | 2 H+ [cytosol] + Menaquinol 8 [cytosol] + 0.5 O2 [cytosol] → H2O [cytosol] + 2 H+ [periplasm] + Menaquinone 8 [cytosol] | several | - | k141_103_336 or (k141_103_336 and k141_113_83) | -
Glycerol-3-phosphate dehydrogenase (menaquinone-8) | Glycerol 3-phosphate + Menaquinone 8 → Dihydroxyacetone phosphate + Menaquinol 8 | cytosol | - | k141_62_317 | -
L-Lactate dehydrogenase (menaquinone) | L-Lactate + Menaquinone 8 → Menaquinol 8 + Pyruvate | cytosol | 1.1.2.3 | k141_31_85 | -
NADH dehydrogenase (menaquinone-8 & 0 protons) | H+ + Menaquinone 8 + NADH → Menaquinol 8 + NAD+ | cytosol | - | k141_92_8 or (k141_28_84 and k141_28_85 and k141_28_86 and k141_28_88 and k141_28_90 and k141_88_35) or (k141_28_84 and k141_28_85 and k141_28_86 and k141_28_88 and k141_28_90 and k141_28_91 and k141_88_33 and k141_88_35) | -
NADH dehydrogenase (menaquinone-8 & 3 protons) (periplasm) | 4 H+ [cytosol] + Menaquinone 8 [cytosol] + NADH [cytosol] → 3 H+ [periplasm] + Menaquinol 8 [cytosol] + NAD+ [cytosol] | several | 1.6.5.3 | (k141_28_83 and k141_28_84 and k141_28_85 and k141_28_86 and k141_28_88 and k141_28_90 and k141_88_35) or (k141_28_83 and k141_28_84 and k141_28_85 and k141_28_86 and k141_28_88 and k141_28_90 and k141_28_92 and k141_88_35) | -

Genes: k141_69_320, k141_69_327, k141_69_328, k141_69_323, k141_69_325, k141_107_91, k141_103_336, k141_113_83, k141_62_317, k141_28_84, k141_31_85, k141_92_8, k141_28_85, k141_28_86, k141_28_88, k141_28_90, k141_88_35, k141_28_91, k141_88_33, k141_28_83, k141_28_92, k141_28_89, k141_31_96, k141_4_20, k141_92_3, k141_107_52, k141_101_13, k141_106_162, k141_34_5, k141_69_97, k141_101_25, k141_78_99, k141_4_122, k141_4_290, k141_60_126, k141_69_10, k141_93_120, k141_99_19